AGORA 1.03 Rothia mucilaginosa DY-18: Urea cycle
Organism: Rothia mucilaginosa DY-18
4 reactions and 4 genes.

1. Acetylornithine deacetylase, reversible
   N(2)-acetyl-L-ornithine + Water <-> acetate + Ornithine  (cytosol)
   Genes: g.2950.peg.1381 or g.2950.peg.1495

2. Ornithine Decarboxylase, EC 4.1.1.17
   proton + Ornithine -> carbon dioxide + Putrescine  (cytosol)
   Genes: g.2950.peg.759

3. Spermidine Synthase, EC 2.5.1.16
   S-Adenosylmethioninamine + Putrescine -> 5-Methylthioadenosine + proton + Spermidine  (cytosol)
   Genes: g.2950.peg.828

4. L-Glutamate 5-Semialdehyde Dehydratase (Spontaneous)
   L-Glutamate 5-semialdehyde -> 1-Pyrroline-5-carboxylate + Water + proton  (cytosol)
   Genes: unknown gene